Reactions with no subsystem in Komagataella phaffii GS115 (part 49 of 115)
Subsystem of modelPP_galactosidase (edkerk/pcSecYeastSpecies), a genome-scale metabolic model of Komagataella phaffii GS115. It holds 18090 reactions and 849 genes.

9486. r_PAS_chr3_0846_subunit_degradation
   1292 H2O + 1292 ATP + PAS_chr3_0846_subunit => 1292 H+ + 1292 Phosphate + 52 L-Glutamine + 76 L-Glutamate + 1292 ADP + 22 L-Methionine + 71 L-Serine + 48 L-Alanine + 59 L-Aspartate + 75 Glycine + 52 L-Asparagine + 57 L-Arginine + 12 L-Tryptophan + 34 L-Phenylalanine + 71 L-Lysine + 58 L-Tyrosine + 39 L-Threonine + 5 L-Cysteine + 80 L-Leucine + 28 L-Histidine + 46 L-Valine + 54 L-Proline + 56 L-Isoleucine  (cytoplasm)

9487. r_PAS_chr3_0903_subunit_degradation
   505 H2O + 505 ATP + PAS_chr3_0903_subunit => 505 H+ + 505 Phosphate + 20 L-Glutamine + 51 L-Glutamate + 505 ADP + 9 L-Methionine + 25 L-Serine + 21 L-Alanine + 24 L-Aspartate + 17 Glycine + 12 L-Asparagine + 25 L-Arginine + 4 L-Tryptophan + 5 L-Phenylalanine + 53 L-Lysine + 5 L-Tyrosine + 16 L-Threonine + 34 L-Leucine + 5 L-Histidine + 25 L-Valine + 22 L-Proline + 17 L-Isoleucine  (cytoplasm)

9488. r_PAS_chr3_0991_subunit_degradation
   414 H2O + 414 ATP + PAS_chr3_0991_subunit => 414 H+ + 414 Phosphate + 13 L-Glutamine + 20 L-Glutamate + 414 ADP + 7 L-Methionine + 24 L-Serine + 7 L-Alanine + 23 L-Aspartate + 14 Glycine + 18 L-Asparagine + 16 L-Arginine + L-Tryptophan + 15 L-Phenylalanine + 41 L-Lysine + 9 L-Tyrosine + 12 L-Threonine + 33 L-Leucine + 7 L-Histidine + 27 L-Valine + 19 L-Proline + 14 L-Isoleucine  (cytoplasm)

9489. r_PAS_chr3_1036_subunit_degradation
   760 H2O + 760 ATP + PAS_chr3_1036_subunit => 760 H+ + 760 Phosphate + 19 L-Glutamine + 41 L-Glutamate + 760 ADP + 6 L-Methionine + 66 L-Serine + 28 L-Alanine + 68 L-Aspartate + 30 Glycine + 37 L-Asparagine + 43 L-Arginine + 4 L-Tryptophan + 23 L-Phenylalanine + 57 L-Lysine + 14 L-Tyrosine + 27 L-Threonine + 3 L-Cysteine + 46 L-Leucine + 10 L-Histidine + 32 L-Valine + 13 L-Proline + 19 L-Isoleucine  (cytoplasm)

9490. r_PAS_chr3_1041_subunit_degradation
   163 H2O + 163 ATP + PAS_chr3_1041_subunit => 163 H+ + 163 Phosphate + 7 L-Glutamine + 6 L-Glutamate + 163 ADP + 3 L-Methionine + 9 L-Serine + 13 L-Alanine + 6 L-Aspartate + 4 Glycine + 7 L-Asparagine + 5 L-Arginine + 3 L-Phenylalanine + 8 L-Lysine + 2 L-Tyrosine + 8 L-Threonine + 2 L-Cysteine + 15 L-Leucine + L-Histidine + 9 L-Valine + 8 L-Proline + 11 L-Isoleucine  (cytoplasm)

9491. r_PAS_chr3_1103_subunit_degradation
   330 H2O + 330 ATP + PAS_chr3_1103_subunit => 330 H+ + 330 Phosphate + 10 L-Glutamine + 32 L-Glutamate + 330 ADP + 3 L-Methionine + 16 L-Serine + 17 L-Alanine + 15 L-Aspartate + 11 Glycine + 15 L-Asparagine + 27 L-Arginine + L-Tryptophan + 7 L-Phenylalanine + 34 L-Lysine + 7 L-Tyrosine + 12 L-Threonine + 15 L-Leucine + 4 L-Histidine + 12 L-Valine + 5 L-Proline + 12 L-Isoleucine  (cytoplasm)

9492. r_PAS_chr3_1118_subunit_degradation
   937 H2O + 937 ATP + PAS_chr3_1118_subunit => 937 H+ + 937 Phosphate + 31 L-Glutamine + 47 L-Glutamate + 937 ADP + 13 L-Methionine + 56 L-Serine + 33 L-Alanine + 44 L-Aspartate + 36 Glycine + 34 L-Asparagine + 45 L-Arginine + 3 L-Tryptophan + 22 L-Phenylalanine + 58 L-Lysine + 20 L-Tyrosine + 50 L-Threonine + 9 L-Cysteine + 86 L-Leucine + 16 L-Histidine + 49 L-Valine + 35 L-Proline + 35 L-Isoleucine  (cytoplasm)

9493. r_PAS_chr3_1129_subunit_degradation
   331 H2O + 331 ATP + PAS_chr3_1129_subunit => 331 H+ + 331 Phosphate + 12 L-Glutamine + 26 L-Glutamate + 331 ADP + 7 L-Methionine + 28 L-Serine + 19 L-Alanine + 16 L-Aspartate + 20 Glycine + 3 L-Asparagine + 11 L-Arginine + 8 L-Phenylalanine + 14 L-Lysine + 9 L-Tyrosine + 13 L-Threonine + 3 L-Cysteine + 27 L-Leucine + 5 L-Histidine + 15 L-Valine + 6 L-Proline + 14 L-Isoleucine  (cytoplasm)

9494. r_PAS_chr4_0030_subunit_degradation
   904 H2O + 904 ATP + PAS_chr4_0030_subunit => 904 H+ + 904 Phosphate + 19 L-Glutamine + 46 L-Glutamate + 904 ADP + 13 L-Methionine + 58 L-Serine + 36 L-Alanine + 42 L-Aspartate + 53 Glycine + 24 L-Asparagine + 38 L-Arginine + 4 L-Tryptophan + 29 L-Phenylalanine + 56 L-Lysine + 13 L-Tyrosine + 60 L-Threonine + 7 L-Cysteine + 71 L-Leucine + 19 L-Histidine + 43 L-Valine + 29 L-Proline + 37 L-Isoleucine  (cytoplasm)

9495. r_PAS_chr4_0105_subunit_degradation
   825 H2O + 825 ATP + PAS_chr4_0105_subunit => 825 H+ + 825 Phosphate + 23 L-Glutamine + 43 L-Glutamate + 825 ADP + 22 L-Methionine + 41 L-Serine + 42 L-Alanine + 49 L-Aspartate + 28 Glycine + 28 L-Asparagine + 53 L-Arginine + 3 L-Tryptophan + 19 L-Phenylalanine + 55 L-Lysine + 20 L-Tyrosine + 31 L-Threonine + 7 L-Cysteine + 54 L-Leucine + 15 L-Histidine + 41 L-Valine + 24 L-Proline + 38 L-Isoleucine  (cytoplasm)

9496. r_PAS_chr4_0185_subunit_degradation
   470 H2O + 470 ATP + PAS_chr4_0185_subunit => 470 H+ + 470 Phosphate + 8 L-Glutamine + 50 L-Glutamate + 470 ADP + 6 L-Methionine + 64 L-Serine + 29 L-Alanine + 18 L-Aspartate + 39 Glycine + 13 L-Asparagine + 22 L-Arginine + 2 L-Tryptophan + 14 L-Phenylalanine + 31 L-Lysine + 6 L-Tyrosine + 12 L-Threonine + 12 L-Leucine + 3 L-Histidine + 14 L-Valine + 13 L-Proline + 7 L-Isoleucine  (cytoplasm)

9497. r_PAS_chr4_0231_subunit_degradation
   995 H2O + 995 ATP + PAS_chr4_0231_subunit => 995 H+ + 995 Phosphate + 43 L-Glutamine + 74 L-Glutamate + 995 ADP + 15 L-Methionine + 51 L-Serine + 53 L-Alanine + 55 L-Aspartate + 36 Glycine + 28 L-Asparagine + 38 L-Arginine + 4 L-Tryptophan + 29 L-Phenylalanine + 83 L-Lysine + 14 L-Tyrosine + 36 L-Threonine + 6 L-Cysteine + 82 L-Leucine + 15 L-Histidine + 31 L-Valine + 28 L-Proline + 46 L-Isoleucine  (cytoplasm)

9498. r_PAS_chr4_0258_subunit_degradation
   432 H2O + 432 ATP + PAS_chr4_0258_subunit => 432 H+ + 432 Phosphate + 10 L-Glutamine + 21 L-Glutamate + 432 ADP + 7 L-Methionine + 30 L-Serine + 16 L-Alanine + 15 L-Aspartate + 12 Glycine + 17 L-Asparagine + 9 L-Arginine + 2 L-Tryptophan + 12 L-Phenylalanine + 39 L-Lysine + 7 L-Tyrosine + 22 L-Threonine + 2 L-Cysteine + 38 L-Leucine + 14 L-Histidine + 21 L-Valine + 15 L-Proline + 25 L-Isoleucine  (cytoplasm)

9499. r_PAS_chr4_0278_subunit_degradation
   677 H2O + 677 ATP + PAS_chr4_0278_subunit => 677 H+ + 677 Phosphate + 14 L-Glutamine + 53 L-Glutamate + 677 ADP + 8 L-Methionine + 41 L-Serine + 58 L-Alanine + 40 L-Aspartate + 20 Glycine + 14 L-Asparagine + 21 L-Arginine + 2 L-Tryptophan + 9 L-Phenylalanine + 73 L-Lysine + 14 L-Tyrosine + 27 L-Threonine + 56 L-Leucine + 7 L-Histidine + 34 L-Valine + 10 L-Proline + 21 L-Isoleucine  (cytoplasm)

9500. r_PAS_chr4_0299_subunit_degradation
   159 H2O + 159 ATP + PAS_chr4_0299_subunit => 159 H+ + 159 Phosphate + 5 L-Glutamine + 15 L-Glutamate + 159 ADP + 3 L-Methionine + 7 L-Serine + 7 L-Alanine + 14 L-Aspartate + Glycine + 8 L-Asparagine + 5 L-Arginine + 3 L-Tryptophan + 5 L-Phenylalanine + 14 L-Lysine + 2 L-Tyrosine + 11 L-Threonine + 12 L-Leucine + L-Histidine + 4 L-Valine + 3 L-Proline + 4 L-Isoleucine  (cytoplasm)

9501. r_PAS_chr4_0423_subunit_degradation
   674 H2O + 674 ATP + PAS_chr4_0423_subunit => 674 H+ + 674 Phosphate + 21 L-Glutamine + 45 L-Glutamate + 674 ADP + 6 L-Methionine + 25 L-Serine + 34 L-Alanine + 34 L-Aspartate + 28 Glycine + 22 L-Asparagine + 37 L-Arginine + 7 L-Tryptophan + 16 L-Phenylalanine + 53 L-Lysine + 12 L-Tyrosine + 31 L-Threonine + 6 L-Cysteine + 45 L-Leucine + 13 L-Histidine + 34 L-Valine + 21 L-Proline + 30 L-Isoleucine  (cytoplasm)

9502. r_PAS_chr4_0464_subunit_degradation
   1076 H2O + 1076 ATP + PAS_chr4_0464_subunit => 1076 H+ + 1076 Phosphate + 41 L-Glutamine + 86 L-Glutamate + 1076 ADP + 22 L-Methionine + 47 L-Serine + 52 L-Alanine + 67 L-Aspartate + 36 Glycine + 39 L-Asparagine + 44 L-Arginine + 10 L-Tryptophan + 26 L-Phenylalanine + 106 L-Lysine + 12 L-Tyrosine + 37 L-Threonine + 8 L-Cysteine + 71 L-Leucine + 12 L-Histidine + 52 L-Valine + 24 L-Proline + 37 L-Isoleucine  (cytoplasm)

9503. r_PAS_chr4_0512_subunit_degradation
   1066 H2O + 1066 ATP + PAS_chr4_0512_subunit => 1066 H+ + 1066 Phosphate + 43 L-Glutamine + 86 L-Glutamate + 1066 ADP + 16 L-Methionine + 60 L-Serine + 31 L-Alanine + 56 L-Aspartate + 38 Glycine + 37 L-Asparagine + 49 L-Arginine + 2 L-Tryptophan + 28 L-Phenylalanine + 84 L-Lysine + 25 L-Tyrosine + 52 L-Threonine + 2 L-Cysteine + 79 L-Leucine + 17 L-Histidine + 49 L-Valine + 27 L-Proline + 40 L-Isoleucine  (cytoplasm)

9504. r_PAS_chr4_0547_subunit_degradation
   232 H2O + 232 ATP + PAS_chr4_0547_subunit => 232 H+ + 232 Phosphate + 8 L-Glutamine + 23 L-Glutamate + 232 ADP + 3 L-Methionine + 25 L-Serine + 7 L-Alanine + 15 L-Aspartate + 8 Glycine + 13 L-Asparagine + 9 L-Arginine + 4 L-Phenylalanine + 18 L-Lysine + 4 L-Tyrosine + 7 L-Threonine + 21 L-Leucine + 2 L-Histidine + 6 L-Valine + 2 L-Proline + 5 L-Isoleucine  (cytoplasm)

9505. r_PAS_chr4_0661_subunit_degradation
   388 H2O + 388 ATP + PAS_chr4_0661_subunit => 388 H+ + 388 Phosphate + 13 L-Glutamine + 34 L-Glutamate + 388 ADP + 6 L-Methionine + 16 L-Serine + 17 L-Alanine + 32 L-Aspartate + 13 Glycine + 14 L-Asparagine + 22 L-Arginine + 5 L-Tryptophan + 3 L-Phenylalanine + 30 L-Lysine + 10 L-Tyrosine + 10 L-Threonine + 5 L-Cysteine + 23 L-Leucine + 4 L-Histidine + 24 L-Valine + 4 L-Proline + 15 L-Isoleucine  (cytoplasm)

9506. r_PAS_chr4_0667_subunit_degradation
   1123 H2O + 1123 ATP + PAS_chr4_0667_subunit => 1123 H+ + 1123 Phosphate + 33 L-Glutamine + 117 L-Glutamate + 1123 ADP + 20 L-Methionine + 69 L-Serine + 56 L-Alanine + 84 L-Aspartate + 36 Glycine + 38 L-Asparagine + 56 L-Arginine + 7 L-Tryptophan + 18 L-Phenylalanine + 98 L-Lysine + 14 L-Tyrosine + 44 L-Threonine + 61 L-Leucine + 13 L-Histidine + 44 L-Valine + 25 L-Proline + 32 L-Isoleucine  (cytoplasm)

9507. r_PAS_chr4_0701_subunit_degradation
   607 H2O + 607 ATP + PAS_chr4_0701_subunit => 607 H+ + 607 Phosphate + 22 L-Glutamine + 46 L-Glutamate + 607 ADP + 8 L-Methionine + 25 L-Serine + 33 L-Alanine + 35 L-Aspartate + 20 Glycine + 15 L-Asparagine + 25 L-Arginine + 5 L-Tryptophan + 29 L-Phenylalanine + 38 L-Lysine + 16 L-Tyrosine + 27 L-Threonine + 2 L-Cysteine + 39 L-Leucine + 11 L-Histidine + 28 L-Valine + 22 L-Proline + 22 L-Isoleucine  (cytoplasm)

9508. r_PAS_chr4_0716_subunit_degradation
   757 H2O + 757 ATP + PAS_chr4_0716_subunit => 757 H+ + 757 Phosphate + 26 L-Glutamine + 62 L-Glutamate + 757 ADP + 8 L-Methionine + 38 L-Serine + 35 L-Alanine + 41 L-Aspartate + 28 Glycine + 26 L-Asparagine + 27 L-Arginine + 4 L-Tryptophan + 24 L-Phenylalanine + 67 L-Lysine + 21 L-Tyrosine + 28 L-Threonine + 3 L-Cysteine + 56 L-Leucine + 4 L-Histidine + 35 L-Valine + 24 L-Proline + 27 L-Isoleucine  (cytoplasm)

9509. r_PAS_chr4_0717_subunit_degradation
   1053 H2O + 1053 ATP + PAS_chr4_0717_subunit => 1053 H+ + 1053 Phosphate + 38 L-Glutamine + 74 L-Glutamate + 1053 ADP + 14 L-Methionine + 66 L-Serine + 62 L-Alanine + 65 L-Aspartate + 43 Glycine + 29 L-Asparagine + 42 L-Arginine + 3 L-Tryptophan + 40 L-Phenylalanine + 78 L-Lysine + 18 L-Tyrosine + 53 L-Threonine + 65 L-Leucine + 14 L-Histidine + 44 L-Valine + 31 L-Proline + 32 L-Isoleucine  (cytoplasm)

9510. r_PAS_chr4_0728_subunit_degradation
   985 H2O + 985 ATP + PAS_chr4_0728_subunit => 985 H+ + 985 Phosphate + 38 L-Glutamine + 66 L-Glutamate + 985 ADP + 13 L-Methionine + 49 L-Serine + 48 L-Alanine + 51 L-Aspartate + 49 Glycine + 21 L-Asparagine + 46 L-Arginine + 5 L-Tryptophan + 23 L-Phenylalanine + 74 L-Lysine + 13 L-Tyrosine + 39 L-Threonine + 2 L-Cysteine + 79 L-Leucine + 18 L-Histidine + 53 L-Valine + 34 L-Proline + 38 L-Isoleucine  (cytoplasm)

9511. r_PAS_chr4_0742_subunit_degradation
   838 H2O + 838 ATP + PAS_chr4_0742_subunit => 838 H+ + 838 Phosphate + 23 L-Glutamine + 61 L-Glutamate + 838 ADP + 14 L-Methionine + 49 L-Serine + 40 L-Alanine + 36 L-Aspartate + 23 Glycine + 31 L-Asparagine + 36 L-Arginine + 6 L-Tryptophan + 30 L-Phenylalanine + 60 L-Lysine + 16 L-Tyrosine + 21 L-Threonine + 6 L-Cysteine + 80 L-Leucine + 14 L-Histidine + 39 L-Valine + 16 L-Proline + 45 L-Isoleucine  (cytoplasm)

9512. r_PAS_chr4_0750_subunit_degradation
   248 H2O + 248 ATP + PAS_chr4_0750_subunit => 248 H+ + 248 Phosphate + 14 L-Glutamine + 25 L-Glutamate + 248 ADP + 3 L-Methionine + 10 L-Serine + 6 L-Alanine + 16 L-Aspartate + 6 Glycine + 10 L-Asparagine + 12 L-Arginine + L-Tryptophan + 6 L-Phenylalanine + 29 L-Lysine + 7 L-Threonine + L-Cysteine + 18 L-Leucine + 2 L-Histidine + 11 L-Valine + 9 L-Proline + 6 L-Isoleucine  (cytoplasm)

9513. r_PAS_chr4_0761_subunit_degradation
   2327 H2O + 2327 ATP + PAS_chr4_0761_subunit => 2327 H+ + 2327 Phosphate + 85 L-Glutamine + 95 L-Glutamate + 2327 ADP + 16 L-Methionine + 202 L-Serine + 72 L-Alanine + 104 L-Aspartate + 51 Glycine + 110 L-Asparagine + 59 L-Arginine + 11 L-Tryptophan + 96 L-Phenylalanine + 116 L-Lysine + 60 L-Tyrosine + 99 L-Threonine + 16 L-Cysteine + 263 L-Leucine + 29 L-Histidine + 124 L-Valine + 46 L-Proline + 137 L-Isoleucine  (cytoplasm)

9514. r_PAS_chr4_0803_subunit_degradation
   380 H2O + 380 ATP + PAS_chr4_0803_subunit => 380 H+ + 380 Phosphate + 11 L-Glutamine + 28 L-Glutamate + 380 ADP + 8 L-Methionine + 13 L-Serine + 9 L-Alanine + 14 L-Aspartate + 13 Glycine + 18 L-Asparagine + 28 L-Arginine + L-Tryptophan + 21 L-Phenylalanine + 29 L-Lysine + 7 L-Tyrosine + 18 L-Threonine + L-Cysteine + 21 L-Leucine + 8 L-Histidine + 17 L-Valine + 15 L-Proline + 14 L-Isoleucine  (cytoplasm)

9515. r_PAS_chr4_0831_subunit_degradation
   1545 H2O + 1545 ATP + PAS_chr4_0831_subunit => 1545 H+ + 1545 Phosphate + 50 L-Glutamine + 68 L-Glutamate + 1545 ADP + 16 L-Methionine + 115 L-Serine + 55 L-Alanine + 66 L-Aspartate + 50 Glycine + 58 L-Asparagine + 44 L-Arginine + 12 L-Tryptophan + 71 L-Phenylalanine + 90 L-Lysine + 38 L-Tyrosine + 77 L-Threonine + 9 L-Cysteine + 127 L-Leucine + 31 L-Histidine + 73 L-Valine + 58 L-Proline + 82 L-Isoleucine  (cytoplasm)

9516. r_PAS_chr4_0872_subunit_degradation
   208 H2O + 208 ATP + PAS_chr4_0872_subunit => 208 H+ + 208 Phosphate + 10 L-Glutamine + 15 L-Glutamate + 208 ADP + 5 L-Methionine + 12 L-Serine + 6 L-Alanine + 11 L-Aspartate + 5 Glycine + 6 L-Asparagine + 21 L-Arginine + L-Tryptophan + 2 L-Phenylalanine + 22 L-Lysine + 2 L-Tyrosine + 6 L-Threonine + 12 L-Leucine + 6 L-Histidine + 5 L-Valine + 4 L-Proline + 10 L-Isoleucine  (cytoplasm)

9517. r_PAS_chr4_0901_subunit_degradation
   366 H2O + 366 ATP + PAS_chr4_0901_subunit => 366 H+ + 366 Phosphate + 6 L-Glutamine + 28 L-Glutamate + 366 ADP + 8 L-Methionine + 26 L-Serine + 15 L-Alanine + 22 L-Aspartate + 14 Glycine + 11 L-Asparagine + 22 L-Arginine + 14 L-Phenylalanine + 31 L-Lysine + 4 L-Tyrosine + 16 L-Threonine + L-Cysteine + 24 L-Leucine + 4 L-Histidine + 13 L-Valine + 8 L-Proline + 16 L-Isoleucine  (cytoplasm)

9518. r_PAS_chr4_0930_subunit_degradation
   964 H2O + 964 ATP + PAS_chr4_0930_subunit => 964 H+ + 964 Phosphate + 34 L-Glutamine + 68 L-Glutamate + 964 ADP + 8 L-Methionine + 60 L-Serine + 31 L-Alanine + 60 L-Aspartate + 23 Glycine + 38 L-Asparagine + 32 L-Arginine + 5 L-Tryptophan + 36 L-Phenylalanine + 72 L-Lysine + 19 L-Tyrosine + 39 L-Threonine + 4 L-Cysteine + 73 L-Leucine + 15 L-Histidine + 47 L-Valine + 33 L-Proline + 46 L-Isoleucine  (cytoplasm)

9519. r_PAS_chr4_0952_subunit_degradation
   305 H2O + 305 ATP + PAS_chr4_0952_subunit => 305 H+ + 305 Phosphate + 9 L-Glutamine + 23 L-Glutamate + 305 ADP + 4 L-Methionine + 20 L-Serine + 18 L-Alanine + 6 L-Aspartate + 11 Glycine + 18 L-Asparagine + 14 L-Arginine + 2 L-Tryptophan + 10 L-Phenylalanine + 31 L-Lysine + 5 L-Tyrosine + 12 L-Threonine + 19 L-Leucine + 6 L-Histidine + 9 L-Valine + 10 L-Proline + 9 L-Isoleucine  (cytoplasm)

9520. r_PAS_chr4_0966_subunit_degradation
   781 H2O + 781 ATP + PAS_chr4_0966_subunit => 781 H+ + 781 Phosphate + 23 L-Glutamine + 54 L-Glutamate + 781 ADP + 9 L-Methionine + 42 L-Serine + 39 L-Alanine + 28 L-Aspartate + 25 Glycine + 39 L-Asparagine + 34 L-Arginine + L-Tryptophan + 25 L-Phenylalanine + 56 L-Lysine + 17 L-Tyrosine + 30 L-Threonine + 7 L-Cysteine + 68 L-Leucine + 12 L-Histidine + 39 L-Valine + 22 L-Proline + 32 L-Isoleucine  (cytoplasm)

9521. dummyER_DSB_PDI_BIP_NEFS_complex Formation of folding complex with Kar2ATP and disulfide bond formation
   dummyER => dummyER_Kar2ATPcplx  (endoplasmic reticulum)

9522. dummyER_degradation_misfolding_c
   dummyER_misfolding => dummyER_subunit  (cytoplasm)

9523. dummyER DSB GPI G6 OG M1 M8 GLNG Golgi N linked glycosylation I sec Och1p complex
   0.128486 GDP-D-mannose + dummyER_DSB_GPI_G6_OG_M1_M8 => 0.128486 GDP + dummyER_DSB_GPI_G6_OG_M1_M8_GNG_G1  (Golgi)

9524. dummyER DSB GPI G6 OG M1 M8 GLNG Golgi N linked glycosylation II sec MPOLI complex
   0.231275 GDP-D-mannose + dummyER_DSB_GPI_G6_OG_M1_M8_GNG_G1 => 0.231275 GDP + dummyER_DSB_GPI_G6_OG_M1_M8_GNG_G2  (Golgi)

9525. dummyER DSB GPI G6 OG M1 M8 GLNG Golgi N linked glycosylation III sec MPoLII complex
   0.770918 GDP-D-mannose + dummyER_DSB_GPI_G6_OG_M1_M8_GNG_G2 => 0.770918 GDP + dummyER_DSB_GPI_G6_OG_M1_M8_GNG_G3  (Golgi)

9526. dummyER DSB GPI G6 OG M1 M8 GLNG Golgi N linked glycosylation II sec Mnn2pA complex
   0.0256973 GDP-D-mannose + dummyER_DSB_GPI_G6_OG_M1_M8_GNG_G3 => 0.0256973 GDP + dummyER_DSB_GPI_G6_OG_M1_M8_GNG_G4  (Golgi)

9527. dummyER DSB GPI G6 OG M1 M8 GNG G4 GLOG Golgi O linked manosylation I sec KTR complex
   0.108975 GDP-D-mannose + dummyER_DSB_GPI_G6_OG_M1_M8_GNG_G4 => 0.108975 GDP + dummyER_DSB_GPI_G6_OG_M1_M8_GNG_G4_GOG_G1  (Golgi)

9528. dummyER_DSB_GPI_G6_OG_M1_M8_GNG_G4_GOG_G1 Mature
   dummyER_DSB_GPI_G6_OG_M1_M8_GNG_G4_GOG_G1 => dummyER_DSB_GPI_G6_OG_M1_M8_GNG_G4_GOG_G1_mature  (Golgi)

9529. dummyER DSB GPI G6 OG M1 M8 GLNG Golgi N linked glycosylation II sec Mnn2pB complex
   0.0256973 GDP-D-mannose + dummyER_DSB_GPI_G6_OG_M1_M8_GNG_G3 => 0.0256973 GDP + dummyER_DSB_GPI_G6_OG_M1_M8_GNG_G4  (Golgi)

9530. dummyER DSB GPI G6 OG M1 M8 GLNG Golgi N linked glycosylation II sec Mnn2pC complex
   0.0256973 GDP-D-mannose + dummyER_DSB_GPI_G6_OG_M1_M8_GNG_G3 => 0.0256973 GDP + dummyER_DSB_GPI_G6_OG_M1_M8_GNG_G4  (Golgi)

9531. PAS_chr1_galactosidase_degradation_misfolding_c
   PAS_chr1_galactosidase_misfolding => PAS_chr1_galactosidase_subunit  (cytoplasm)

9532. r_PAS_chr1_galactosidase_subunit_degradation
   1305 H2O + 1305 ATP + PAS_chr1_galactosidase_subunit => 1305 H+ + 1305 Phosphate + 27 L-Glutamine + 79 L-Glutamate + 1305 ADP + 9 L-Methionine + 62 L-Serine + 51 L-Alanine + 75 L-Aspartate + 68 Glycine + 56 L-Asparagine + 32 L-Arginine + 19 L-Tryptophan + 57 L-Phenylalanine + 79 L-Lysine + 54 L-Tyrosine + 48 L-Threonine + 6 L-Cysteine + 73 L-Leucine + 37 L-Histidine + 71 L-Valine + 47 L-Proline + 55 L-Isoleucine  (cytoplasm)

9533. PAS chr1 galactosidase M8 GLNG Golgi N linked glycosylation I sec Och1p complex
   7 GDP-D-mannose + PAS_chr1_galactosidase_M8 => 7 GDP + PAS_chr1_galactosidase_M8_GNG_G1  (Golgi)

9534. PAS chr1 galactosidase M8 GLNG Golgi N linked glycosylation II sec MPOLI complex
   12.6 GDP-D-mannose + PAS_chr1_galactosidase_M8_GNG_G1 => 12.6 GDP + PAS_chr1_galactosidase_M8_GNG_G2  (Golgi)

9535. PAS chr1 galactosidase M8 GLNG Golgi N linked glycosylation III sec MPoLII complex
   42 GDP-D-mannose + PAS_chr1_galactosidase_M8_GNG_G2 => 42 GDP + PAS_chr1_galactosidase_M8_GNG_G3  (Golgi)

9536. PAS chr1 galactosidase M8 GLNG Golgi N linked glycosylation II sec Mnn2pA complex
   1.4 GDP-D-mannose + PAS_chr1_galactosidase_M8_GNG_G3 => 1.4 GDP + PAS_chr1_galactosidase_M8_GNG_G4  (Golgi)

9537. PAS_chr1_galactosidase_M8_GNG_G4 Mature
   PAS_chr1_galactosidase_M8_GNG_G4 => PAS_chr1_galactosidase_M8_GNG_G4_mature  (Golgi)

9538. PAS chr1 galactosidase M8 GLNG Golgi N linked glycosylation II sec Mnn2pB complex
   1.4 GDP-D-mannose + PAS_chr1_galactosidase_M8_GNG_G3 => 1.4 GDP + PAS_chr1_galactosidase_M8_GNG_G4  (Golgi)

9539. PAS chr1 galactosidase M8 GLNG Golgi N linked glycosylation II sec Mnn2pC complex
   1.4 GDP-D-mannose + PAS_chr1_galactosidase_M8_GNG_G3 => 1.4 GDP + PAS_chr1_galactosidase_M8_GNG_G4  (Golgi)

9540. r_PAS_chr1_galactosidase_SP_degradation
   27 H2O + 27 ATP + PAS_chr1_galactosidase_sp => 27 H+ + 27 Phosphate + 2 L-Glutamate + 27 ADP + L-Methionine + L-Serine + 3 L-Asparagine + 2 L-Arginine + 2 L-Lysine + L-Cysteine + 3 L-Leucine + L-Histidine + L-Valine + 3 L-Proline + L-Isoleucine  (cytoplasm)

9541. 3'-phosphoadenylyl-sulfate sulfohydrolase;
   H2O + 3'-Phosphoadenylyl sulfate => 2 H+ + Adenosine 3',5'-bisphosphate + Sulfate  (cytoplasm)

9542. sulfate adenylyltransferase (ADP)
   H+ + ADP + Sulfate => Phosphate + Adenosine 5'-phosphosulfate  (cytoplasm)
   Genes: PAS_chr1-1_0323

9543. sulfate adenylyltransferase (ADP)
   Phosphate + Adenosine 5'-phosphosulfate => H+ + ADP + Sulfate  (cytoplasm)
   Genes: PAS_chr1-1_0323

9544. sulfate adenylyltransferase
   H+ + ATP + Sulfate => Diphosphate + Adenosine 5'-phosphosulfate  (cytoplasm)
   Genes: PAS_chr1-4_0253

9545. adenylyl-sulfate kinase
   ATP + Adenosine 5'-phosphosulfate => H+ + ADP + 3'-Phosphoadenylyl sulfate  (cytoplasm)
   Genes: PAS_chr3_0667

9546. 3',5'-bisphosphate nucleotidase (paps)
   H2O + 3'-Phosphoadenylyl sulfate => Phosphate + Adenosine 5'-phosphosulfate  (cytoplasm)
   Genes: PAS_chr2-1_0547

9547. phosphatidylglycerol phosphate phosphatase A, yeast-specific, mitochondrial
   H2O + Phosphatidylglycerophosphate, yeast-specific => Phosphate + Phosphatidylglycerol, yeast-specific  (mitochondrion)

9548. cardiolipin synthase, yeast-specific, mitochondrial
   CDP-diacylglycerol + Phosphatidylglycerol, yeast-specific => H+ + CMP + Cardiolipin, yeast-specific  (mitochondrion)
   Genes: PAS_chr3_0570

9549. cardiolipin acylhydrolase
   H2O + Cardiolipin, yeast-specific => H+ + Monolysocardiolipin + Average fatty acid  (mitochondrion)
   Genes: PAS_chr2-1_0786

9550. monolysocardiolipin acyltransferase
   Average acyl-CoA + Monolysocardiolipin => CoA + Cardiolipin, yeast-specific  (mitochondrion)
   Genes: PAS_chr3_0845

9551. cardiolipin acylhydrolase
   H2O + Cardiolipin, yeast-specific => H+ + Monolysocardiolipin + Average fatty acid  (mitochondrion)
   Genes: PAS_chr2-1_0242

9552. acylation of GPI inositol at 2 position, GPI-anchor assembly, step 3
   Palmitoyl-CoA + 6-(alpha-D-glucosaminyl)-1-phosphatidyl-1D-myo-inositol => CoA + 6-(alpha-D-glucosaminyl)-O-acyl-1-phosphatidyl-1D-myo-inositol  (endoplasmic reticulum)

9553. nucleoside-diphosphate kinase (ATP:dIDP)
   ATP + dIDP => ADP + dITP  (cytoplasm)
   Genes: PAS_chr2-2_0059

9554. nucleoside-diphosphate kinase (ATP:dIDP)
   ADP + dITP => ATP + dIDP  (cytoplasm)
   Genes: PAS_chr2-2_0059

9555. nucleoside-triphosphatase (ITP)
   H2O + ITP => H+ + Phosphate + IDP  (cytoplasm)
   Genes: PAS_chr1-1_0063

9556. nucleoside-diphosphatase (IDP)
   H2O + IDP => H+ + Phosphate + IMP  (cytoplasm)
   Genes: PAS_chr1-1_0063

9557. adentylate kinase (ITP)
   ADP + IDP => AMP + ITP  (cytoplasm)
   Genes: PAS_chr3_0257

9558. adentylate kinase (ITP)
   AMP + ITP => ADP + IDP  (cytoplasm)
   Genes: PAS_chr3_0257

9559. nucleoside-diphosphate kinase (ATP:IDP)
   ATP + IDP => ADP + ITP  (cytoplasm)
   Genes: PAS_chr2-2_0059

9560. nucleoside-diphosphate kinase (ATP:IDP)
   ADP + ITP => ATP + IDP  (cytoplasm)
   Genes: PAS_chr2-2_0059

9561. fatty-acid--CoA ligase (octadecanoate)
   CoA + ATP + octadecanoate => Diphosphate + AMP + Stearoyl-CoA  (peroxisome)
   Genes: PAS_chr4_0352

9562. peroxisomal acyl-CoA thioesterase
   H2O + Stearoyl-CoA => CoA + H+ + octadecanoate  (peroxisome)
   Genes: PAS_chr2-1_0545

9563. fatty-acid--CoA ligase (octadecanoate)
   CoA + ATP + octadecanoate => Diphosphate + AMP + Stearoyl-CoA  (peroxisome)
   Genes: PAS_chr2-1_0545

9564. acyl-CoA oxidase (octadecanoyl-CoA), peroxisomal
   Oxygen + Stearoyl-CoA => H2O2 + trans-Octadec-2-enoyl-CoA  (peroxisome)
   Genes: PAS_chr1-4_0538

9565. 3-hydroxyacyl-CoA dehydratase (3-hydroxyoctadecanoyl-CoA), peroxisomal
   H2O + trans-Octadec-2-enoyl-CoA => (S)-3-Hydroxyoctadecanoyl-CoA  (peroxisome)
   Genes: PAS_chr2-1_0776

9566. 3-hydroxyacyl-CoA dehydratase (3-hydroxyoctadecanoyl-CoA), peroxisomal
   (S)-3-Hydroxyoctadecanoyl-CoA => H2O + trans-Octadec-2-enoyl-CoA  (peroxisome)
   Genes: PAS_chr2-1_0776

9567. 3-hydroxyacyl-CoA dehydratase (3-hydroxyoctadecanoyl-CoA), peroxisomal
   H2O + trans-Octadec-2-enoyl-CoA => (S)-3-Hydroxyoctadecanoyl-CoA  (peroxisome)
   Genes: PAS_chr4_0338

9568. 3-hydroxyacyl-CoA dehydratase (3-hydroxyoctadecanoyl-CoA), peroxisomal
   (S)-3-Hydroxyoctadecanoyl-CoA => H2O + trans-Octadec-2-enoyl-CoA  (peroxisome)
   Genes: PAS_chr4_0338

9569. 3-hydroxyacyl-CoA dehydrogenase (3-oxooctadecanoyl-CoA), peroxisomal
   NAD+ + (S)-3-Hydroxyoctadecanoyl-CoA => H+ + NADH + 3-Oxooctadecanoyl-CoA  (peroxisome)
   Genes: PAS_chr4_0368

9570. acetyl-CoA acyltransferase (hexadecanoyl-CoA), peroxisomal
   CoA + 3-Oxooctadecanoyl-CoA => Acetyl-CoA + Palmitoyl-CoA  (peroxisome)
   Genes: PAS_chr2-2_0267

9571. peroxisomal acyl-CoA thioesterase
   H2O + Palmitoyl-CoA => CoA + H+ + Hexadecanoate  (peroxisome)
   Genes: PAS_chr2-1_0545

9572. fatty-acid--CoA ligase (hexadecanoate), peroxisomal
   CoA + ATP + Hexadecanoate => Diphosphate + AMP + Palmitoyl-CoA  (peroxisome)
   Genes: PAS_chr4_0352

9573. acyl-CoA oxidase (hexadecanoyl-CoA), peroxisomal
   Oxygen + Palmitoyl-CoA => H2O2 + trans-Hexadec-2-enoyl-CoA  (peroxisome)
   Genes: PAS_chr1-4_0538

9574. 3-hydroxyacyl-CoA dehydratase (3-hydroxyhexadecanoyl-CoA), peroxisomal
   H2O + trans-Hexadec-2-enoyl-CoA => (S)-3-Hydroxyhexadecanoyl-CoA  (peroxisome)
   Genes: PAS_chr2-1_0776

9575. 3-hydroxyacyl-CoA dehydratase (3-hydroxyhexadecanoyl-CoA), peroxisomal
   (S)-3-Hydroxyhexadecanoyl-CoA => H2O + trans-Hexadec-2-enoyl-CoA  (peroxisome)
   Genes: PAS_chr2-1_0776

9576. 3-hydroxyacyl-CoA dehydratase (3-hydroxyhexadecanoyl-CoA), peroxisomal
   H2O + trans-Hexadec-2-enoyl-CoA => (S)-3-Hydroxyhexadecanoyl-CoA  (peroxisome)
   Genes: PAS_chr4_0338

9577. 3-hydroxyacyl-CoA dehydratase (3-hydroxyhexadecanoyl-CoA), peroxisomal
   (S)-3-Hydroxyhexadecanoyl-CoA => H2O + trans-Hexadec-2-enoyl-CoA  (peroxisome)
   Genes: PAS_chr4_0338

9578. 3-hydroxyacyl-CoA dehydrogenase (3-oxohexadecanoyl-CoA), peroxisomal
   NAD+ + (S)-3-Hydroxyhexadecanoyl-CoA => H+ + NADH + 3-Oxohexadecanoyl-CoA  (peroxisome)
   Genes: PAS_chr4_0368

9579. acetyl-CoA acyltransferase (tetradecanoyl-CoA), peroxisomal
   CoA + 3-Oxohexadecanoyl-CoA => Acetyl-CoA + Tetradecanoyl-CoA  (peroxisome)
   Genes: PAS_chr2-2_0267

9580. peroxisomal acyl-CoA thioesterase
   H2O + Tetradecanoyl-CoA => CoA + H+ + tetradecanoate  (peroxisome)
   Genes: PAS_chr2-1_0545

9581. fatty-acid--CoA ligase (tetradecanoate), peroxisomal
   CoA + ATP + tetradecanoate => Diphosphate + AMP + Tetradecanoyl-CoA  (peroxisome)
   Genes: PAS_chr4_0352

9582. acyl-CpA oxidase (tetradecanoyl-CoA), peroxisomal
   Oxygen + Tetradecanoyl-CoA => H2O2 + trans-Tetradec-2-enoyl-CoA  (peroxisome)
   Genes: PAS_chr1-4_0538

9583. 3-hydroxyacyl-CoA dehydratase (3-hydroxytetradecanoyl-CoA), peroxisomal
   H2O + trans-Tetradec-2-enoyl-CoA => (S)-3-Hydroxytetradecanoyl-CoA  (peroxisome)
   Genes: PAS_chr2-1_0776

9584. 3-hydroxyacyl-CoA dehydratase (3-hydroxytetradecanoyl-CoA), peroxisomal
   (S)-3-Hydroxytetradecanoyl-CoA => H2O + trans-Tetradec-2-enoyl-CoA  (peroxisome)
   Genes: PAS_chr2-1_0776

9585. 3-hydroxyacyl-CoA dehydratase (3-hydroxytetradecanoyl-CoA), peroxisomal
   H2O + trans-Tetradec-2-enoyl-CoA => (S)-3-Hydroxytetradecanoyl-CoA  (peroxisome)
   Genes: PAS_chr4_0338

9586. 3-hydroxyacyl-CoA dehydratase (3-hydroxytetradecanoyl-CoA), peroxisomal
   (S)-3-Hydroxytetradecanoyl-CoA => H2O + trans-Tetradec-2-enoyl-CoA  (peroxisome)
   Genes: PAS_chr4_0338

9587. 3-Hydroxyacyl-CoA dehydrogenase (3-oxotetradecanoyl-CoA), peroxisomal
   NAD+ + (S)-3-Hydroxytetradecanoyl-CoA => H+ + NADH + 3-Oxotetradecanoyl-CoA  (peroxisome)
   Genes: PAS_chr4_0368

9588. acetyl-CoA C-acetyltransferase (dodecanoyl), peroxisomal
   CoA + 3-Oxotetradecanoyl-CoA => Acetyl-CoA + Dodecanoyl-CoA  (peroxisome)
   Genes: PAS_chr2-2_0267

9589. peroxisomal acyl-CoA thioesterase
   H2O + Dodecanoyl-CoA => CoA + H+ + Dodecanoate  (peroxisome)
   Genes: PAS_chr2-1_0545

9590. fatty-acid--CoA ligase (dodecanoate), peroxisomal
   CoA + ATP + Dodecanoate => Diphosphate + AMP + Dodecanoyl-CoA  (peroxisome)
   Genes: PAS_chr4_0352

9591. acyl-CoA oxidase (dodecanoyl-CoA), peroxisomal
   Oxygen + Dodecanoyl-CoA => H2O2 + trans-Dodec-2-enoyl-CoA  (peroxisome)
   Genes: PAS_chr1-4_0538

9592. 3-hydroxyacyl-CoA dehydratase (3-hydroxydodecanoyl-CoA), peroxisomal
   H2O + trans-Dodec-2-enoyl-CoA => (S)-3-Hydroxydodecanoyl-CoA  (peroxisome)
   Genes: PAS_chr2-1_0776

9593. 3-hydroxyacyl-CoA dehydratase (3-hydroxydodecanoyl-CoA), peroxisomal
   (S)-3-Hydroxydodecanoyl-CoA => H2O + trans-Dodec-2-enoyl-CoA  (peroxisome)
   Genes: PAS_chr2-1_0776

9594. 3-hydroxyacyl-CoA dehydratase (3-hydroxydodecanoyl-CoA), peroxisomal
   H2O + trans-Dodec-2-enoyl-CoA => (S)-3-Hydroxydodecanoyl-CoA  (peroxisome)
   Genes: PAS_chr4_0338

9595. 3-hydroxyacyl-CoA dehydratase (3-hydroxydodecanoyl-CoA), peroxisomal
   (S)-3-Hydroxydodecanoyl-CoA => H2O + trans-Dodec-2-enoyl-CoA  (peroxisome)
   Genes: PAS_chr4_0338

9596. 3-hydroxyacyl-CoA dehydrogenase (3-oxodecanoyl-CoA), peroxisomal
   NAD+ + (S)-3-Hydroxydodecanoyl-CoA => H+ + NADH + 3-Oxododecanoyl-CoA  (peroxisome)
   Genes: PAS_chr4_0368

9597. acetyl-CoA C-acyltransferase (decanoyl-CoA), peroxisomal
   CoA + 3-Oxododecanoyl-CoA => Acetyl-CoA + Decanoyl-CoA  (peroxisome)
   Genes: PAS_chr2-2_0267

9598. peroxisomal acyl-CoA thioesterase
   H2O + Decanoyl-CoA => CoA + H+ + Decanoate  (peroxisome)
   Genes: PAS_chr2-1_0545

9599. fatty-acid--CoA ligase (decanoate), peroxisomal
   CoA + ATP + Decanoate => Diphosphate + AMP + Decanoyl-CoA  (peroxisome)
   Genes: PAS_chr4_0352

9600. acyl-CoA oxidase (decanoyl-CoA), peroxisomal
   Oxygen + Decanoyl-CoA => H2O2 + trans-Dec-2-enoyl-CoA  (peroxisome)
   Genes: PAS_chr1-4_0538

9601. 3-hydroxyacyl-CoA dehydratase (3-hydroxydecanoyl-CoA), peroxisomal
   H2O + trans-Dec-2-enoyl-CoA => (S)-3-Hydroxydecanoyl-CoA  (peroxisome)
   Genes: PAS_chr2-1_0776

9602. 3-hydroxyacyl-CoA dehydratase (3-hydroxydecanoyl-CoA), peroxisomal
   (S)-3-Hydroxydecanoyl-CoA => H2O + trans-Dec-2-enoyl-CoA  (peroxisome)
   Genes: PAS_chr2-1_0776

9603. 3-hydroxyacyl-CoA dehydratase (3-hydroxydecanoyl-CoA), peroxisomal
   H2O + trans-Dec-2-enoyl-CoA => (S)-3-Hydroxydecanoyl-CoA  (peroxisome)
   Genes: PAS_chr4_0338

9604. 3-hydroxyacyl-CoA dehydratase (3-hydroxydecanoyl-CoA), peroxisomal
   (S)-3-Hydroxydecanoyl-CoA => H2O + trans-Dec-2-enoyl-CoA  (peroxisome)
   Genes: PAS_chr4_0338

9605. 3-hydroxyacyl-CoA dehydrogenase (3-oxodecanoyl-CoA), peroxisomal
   NAD+ + (S)-3-Hydroxydecanoyl-CoA => H+ + NADH + 3-Oxodecanoyl-CoA  (peroxisome)
   Genes: PAS_chr4_0368

9606. acetyl-CoA C-acetyltransferase (octanoyl-CoA), peroxisomal
   CoA + 3-Oxodecanoyl-CoA => Acetyl-CoA + Octanoyl-CoA  (peroxisome)
   Genes: PAS_chr2-2_0267

9607. peroxisomal acyl-CoA thioesterase
   H2O + Octanoyl-CoA => CoA + H+ + octanoate  (peroxisome)
   Genes: PAS_chr2-1_0545

9608. fatty-acid--CoA ligase (octanoate), peroxisomal
   CoA + ATP + octanoate => Diphosphate + AMP + Octanoyl-CoA  (peroxisome)
   Genes: PAS_chr4_0352

9609. Octanoyl-CoA:oxygen 2-oxidoreductase
   Oxygen + Octanoyl-CoA => H2O2 + trans-Oct-2-enoyl-CoA  (peroxisome)
   Genes: PAS_chr1-4_0538

9610. 3-hydroxyacyl-CoA dehydratase (3-hydroxyoctanoyl-CoA)
   H2O + trans-Oct-2-enoyl-CoA => (S)-Hydroxyoctanoyl-CoA  (peroxisome)
   Genes: PAS_chr2-1_0776

9611. 3-hydroxyacyl-CoA dehydrogenase (3-oxooctanoyl-CoA)
   NAD+ + (S)-Hydroxyoctanoyl-CoA => H+ + NADH + 3-Oxooctanoyl-CoA  (peroxisome)
   Genes: PAS_chr4_0368

9612. acetyl-CoA C-acyltransferase (hexanoyl-CoA) (r)
   CoA + 3-Oxooctanoyl-CoA => Acetyl-CoA + Hexanoyl-CoA  (peroxisome)
   Genes: PAS_chr2-1_0776

9613. Hexanoyl-CoA:(acceptor) 2,3-oxidoreductase
   Oxygen + Hexanoyl-CoA => H2O2 + trans-Hex-2-enoyl-CoA  (peroxisome)
   Genes: PAS_chr1-4_0538

9614. 3-hydroxyacyl-CoA dehydratase (3-hydroxyhexanoyl-CoA)
   H2O + trans-Hex-2-enoyl-CoA => (S)-Hydroxyhexanoyl-CoA  (peroxisome)
   Genes: PAS_chr2-1_0776

9615. 3-hydroxyacyl-CoA dehydrogenase (3-oxohexanoyl-CoA)
   NAD+ + (S)-Hydroxyhexanoyl-CoA => H+ + NADH + 3-Oxohexanoyl-CoA  (peroxisome)
   Genes: PAS_chr4_0368

9616. acetyl-CoA C-acyltransferase (butanoyl-CoA) (r)
   CoA + 3-Oxohexanoyl-CoA => Acetyl-CoA + Butanoyl-CoA  (peroxisome)
   Genes: PAS_chr2-2_0267

9617. Butanoyl-CoA:oxygen 2-oxidoreductase
   Oxygen + Butanoyl-CoA => H2O2 + Crotonoyl-CoA  (peroxisome)
   Genes: PAS_chr1-4_0538

9618. 3-hydroxyacyl-CoA dehydratase (3-hydroxybutanoyl-CoA) (perioxisome)
   H2O + Crotonoyl-CoA => (S)-3-Hydroxybutanoyl-CoA  (peroxisome)
   Genes: PAS_chr2-1_0776

9619. 3-hydroxyacyl-CoA dehydrogenase (acetoacetyl-CoA) (peroxisome)
   NAD+ + (S)-3-Hydroxybutanoyl-CoA => Acetoacetyl-CoA + H+ + NADH  (peroxisome)
   Genes: PAS_chr4_0368

9620. 3-hydroxyacyl-CoA dehydrogenase (acetoacetyl-CoA) (peroxisome)
   NAD+ + (S)-3-Hydroxybutanoyl-CoA => Acetoacetyl-CoA + H+ + NADH  (peroxisome)
   Genes: PAS_chr4_0988

9621. 3-hydroxyacyl-CoA dehydratase (3-hydroxybutanoyl-CoA) (perioxisome)
   H2O + Crotonoyl-CoA => (S)-3-Hydroxybutanoyl-CoA  (peroxisome)
   Genes: PAS_chr4_0338

9622. 3-hydroxyacyl-CoA dehydrogenase (3-oxohexanoyl-CoA)
   NAD+ + (S)-Hydroxyhexanoyl-CoA => H+ + NADH + 3-Oxohexanoyl-CoA  (peroxisome)
   Genes: PAS_chr4_0988

9623. 3-hydroxyacyl-CoA dehydratase (3-hydroxyhexanoyl-CoA)
   H2O + trans-Hex-2-enoyl-CoA => (S)-Hydroxyhexanoyl-CoA  (peroxisome)
   Genes: PAS_chr4_0338

9624. acetyl-CoA C-acyltransferase (hexanoyl-CoA) (r)
   CoA + 3-Oxooctanoyl-CoA => Acetyl-CoA + Hexanoyl-CoA  (peroxisome)
   Genes: PAS_chr1-3_0016

9625. 3-hydroxyacyl-CoA dehydrogenase (3-oxooctanoyl-CoA)
   NAD+ + (S)-Hydroxyoctanoyl-CoA => H+ + NADH + 3-Oxooctanoyl-CoA  (peroxisome)
   Genes: PAS_chr4_0988

9626. 3-hydroxyacyl-CoA dehydratase (3-hydroxyoctanoyl-CoA)
   H2O + trans-Oct-2-enoyl-CoA => (S)-Hydroxyoctanoyl-CoA  (peroxisome)
   Genes: PAS_chr4_0338

9627. acetyl-CoA C-acetyltransferase (octanoyl-CoA), peroxisomal
   CoA + 3-Oxodecanoyl-CoA => Acetyl-CoA + Octanoyl-CoA  (peroxisome)
   Genes: PAS_chr2-1_0776

9628. acetyl-CoA C-acetyltransferase (octanoyl-CoA), peroxisomal
   CoA + 3-Oxodecanoyl-CoA => Acetyl-CoA + Octanoyl-CoA  (peroxisome)
   Genes: PAS_chr1-3_0016

9629. 3-hydroxyacyl-CoA dehydrogenase (3-oxodecanoyl-CoA), peroxisomal
   H+ + NADH + 3-Oxodecanoyl-CoA => NAD+ + (S)-3-Hydroxydecanoyl-CoA  (peroxisome)
   Genes: PAS_chr4_0368

9630. 3-hydroxyacyl-CoA dehydrogenase (3-oxodecanoyl-CoA), peroxisomal
   NAD+ + (S)-3-Hydroxydecanoyl-CoA => H+ + NADH + 3-Oxodecanoyl-CoA  (peroxisome)
   Genes: PAS_chr4_0988

9631. 3-hydroxyacyl-CoA dehydrogenase (3-oxodecanoyl-CoA), peroxisomal
   H+ + NADH + 3-Oxodecanoyl-CoA => NAD+ + (S)-3-Hydroxydecanoyl-CoA  (peroxisome)
   Genes: PAS_chr4_0988

9632. 3-hydroxyacyl-CoA dehydrogenase (3-oxodecanoyl-CoA), peroxisomal
   NAD+ + (S)-3-Hydroxydecanoyl-CoA => H+ + NADH + 3-Oxodecanoyl-CoA  (peroxisome)
   Genes: PAS_chr2-1_0776

9633. 3-hydroxyacyl-CoA dehydrogenase (3-oxodecanoyl-CoA), peroxisomal
   H+ + NADH + 3-Oxodecanoyl-CoA => NAD+ + (S)-3-Hydroxydecanoyl-CoA  (peroxisome)
   Genes: PAS_chr2-1_0776

9634. acetyl-CoA C-acyltransferase (decanoyl-CoA), peroxisomal
   CoA + 3-Oxododecanoyl-CoA => Acetyl-CoA + Decanoyl-CoA  (peroxisome)
   Genes: PAS_chr2-1_0776

9635. acetyl-CoA C-acyltransferase (decanoyl-CoA), peroxisomal
   CoA + 3-Oxododecanoyl-CoA => Acetyl-CoA + Decanoyl-CoA  (peroxisome)
   Genes: PAS_chr1-3_0016

9636. 3-hydroxyacyl-CoA dehydrogenase (3-oxodecanoyl-CoA), peroxisomal
   H+ + NADH + 3-Oxododecanoyl-CoA => NAD+ + (S)-3-Hydroxydodecanoyl-CoA  (peroxisome)
   Genes: PAS_chr4_0368

9637. 3-hydroxyacyl-CoA dehydrogenase (3-oxodecanoyl-CoA), peroxisomal
   NAD+ + (S)-3-Hydroxydodecanoyl-CoA => H+ + NADH + 3-Oxododecanoyl-CoA  (peroxisome)
   Genes: PAS_chr4_0988

9638. 3-hydroxyacyl-CoA dehydrogenase (3-oxodecanoyl-CoA), peroxisomal
   H+ + NADH + 3-Oxododecanoyl-CoA => NAD+ + (S)-3-Hydroxydodecanoyl-CoA  (peroxisome)
   Genes: PAS_chr4_0988

9639. 3-hydroxyacyl-CoA dehydrogenase (3-oxodecanoyl-CoA), peroxisomal
   NAD+ + (S)-3-Hydroxydodecanoyl-CoA => H+ + NADH + 3-Oxododecanoyl-CoA  (peroxisome)
   Genes: PAS_chr2-1_0776

9640. 3-hydroxyacyl-CoA dehydrogenase (3-oxodecanoyl-CoA), peroxisomal
   H+ + NADH + 3-Oxododecanoyl-CoA => NAD+ + (S)-3-Hydroxydodecanoyl-CoA  (peroxisome)
   Genes: PAS_chr2-1_0776

9641. acetyl-CoA C-acetyltransferase (dodecanoyl), peroxisomal
   CoA + 3-Oxotetradecanoyl-CoA => Acetyl-CoA + Dodecanoyl-CoA  (peroxisome)
   Genes: PAS_chr2-1_0776

9642. acetyl-CoA C-acetyltransferase (dodecanoyl), peroxisomal
   CoA + 3-Oxotetradecanoyl-CoA => Acetyl-CoA + Dodecanoyl-CoA  (peroxisome)
   Genes: PAS_chr1-3_0016

9643. 3-Hydroxyacyl-CoA dehydrogenase (3-oxotetradecanoyl-CoA), peroxisomal
   H+ + NADH + 3-Oxotetradecanoyl-CoA => NAD+ + (S)-3-Hydroxytetradecanoyl-CoA  (peroxisome)
   Genes: PAS_chr4_0368

9644. 3-Hydroxyacyl-CoA dehydrogenase (3-oxotetradecanoyl-CoA), peroxisomal
   NAD+ + (S)-3-Hydroxytetradecanoyl-CoA => H+ + NADH + 3-Oxotetradecanoyl-CoA  (peroxisome)
   Genes: PAS_chr4_0988

9645. 3-Hydroxyacyl-CoA dehydrogenase (3-oxotetradecanoyl-CoA), peroxisomal
   H+ + NADH + 3-Oxotetradecanoyl-CoA => NAD+ + (S)-3-Hydroxytetradecanoyl-CoA  (peroxisome)
   Genes: PAS_chr4_0988

9646. 3-Hydroxyacyl-CoA dehydrogenase (3-oxotetradecanoyl-CoA), peroxisomal
   NAD+ + (S)-3-Hydroxytetradecanoyl-CoA => H+ + NADH + 3-Oxotetradecanoyl-CoA  (peroxisome)
   Genes: PAS_chr2-1_0776

9647. 3-Hydroxyacyl-CoA dehydrogenase (3-oxotetradecanoyl-CoA), peroxisomal
   H+ + NADH + 3-Oxotetradecanoyl-CoA => NAD+ + (S)-3-Hydroxytetradecanoyl-CoA  (peroxisome)
   Genes: PAS_chr2-1_0776

9648. acetyl-CoA acyltransferase (tetradecanoyl-CoA), peroxisomal
   CoA + 3-Oxohexadecanoyl-CoA => Acetyl-CoA + Tetradecanoyl-CoA  (peroxisome)
   Genes: PAS_chr2-1_0776

9649. acetyl-CoA acyltransferase (tetradecanoyl-CoA), peroxisomal
   CoA + 3-Oxohexadecanoyl-CoA => Acetyl-CoA + Tetradecanoyl-CoA  (peroxisome)
   Genes: PAS_chr1-3_0016